Coproplasma_stercoravium_corn_gapFilled_adapted (ParkinsonLab/Chicken_microbiome): reductive TCA cycle II
Organism: an organism or community that the file does not name
7 reactions and 1 gene.

1. citrate hydroxymutase, EC 4.2.1.3, 4.2.1.4
   Citrate <=> Isocitrate  (cytosol)
   Genes: k141_536_761_2542
   KEGG R01324; MetaNetX MNXR95384

2. isocitrate hydro-lyase (cis-aconitate-forming), EC 4.2.1.3, 4.2.1.4
   Isocitrate <=> H2O + cis-Aconitate  (cytosol)
   Genes: k141_536_761_2542
   KEGG R01900; MetaNetX MNXR95387

3. citrate hydro-lyase (cis-aconitate-forming), EC 4.2.1.3, 4.2.1.4
   Citrate <=> H2O + cis-Aconitate  (cytosol)
   Genes: k141_536_761_2542
   KEGG R01325; MetaNetX MNXR95386

4. isocitrate hydro-lyase (cis-aconitate-forming), EC 4.2.1.3, 4.2.1.4
   D-threo-Isocitric acid <=> H2O + cis-Aconitate  (cytosol)
   Genes: k141_536_761_2542

5. isocitrate hydro-lyase (cis-aconitate-forming), EC 4.2.1.3, 4.2.1.4
   D-erythro-Isocitric acid <=> H2O + cis-Aconitate  (cytosol)
   Genes: k141_536_761_2542

6. citrate hydroxymutase, EC 4.2.1.3, 4.2.1.4
   Citrate <=> D-threo-Isocitric acid  (cytosol)
   Genes: k141_536_761_2542

7. citrate hydroxymutase, EC 4.2.1.3, 4.2.1.4
   Citrate <=> D-erythro-Isocitric acid  (cytosol)
   Genes: k141_536_761_2542